Cardiolipin Biosynthesis CL(i-13:0/i-17:0/i-18:0/i-24:0) (SMP0058740, PW059666)

Organism: Homo sapiens
Category: Disease

Reactions and transport:
1. NADH + Dihydroxyacetone phosphate + Hydrogen Ion => NAD + Glycerol 3-phosphate; catalyst: Glycerol-3-phosphate dehydrogenase [NAD(+)], cytoplasmic (GPD1)
2. Isotridecanoyl-CoA + Glycerol 3-phosphate => Coenzyme A + LPA(i-13:0/0:0); catalyst: Glycerol-3-phosphate acyltransferase 1, mitochondrial (GPAM)
3. LPA(i-13:0/0:0) + Isoheptadecanoyl-CoA => Coenzyme A + PA(i-13:0/i-17:0); catalyst: 1-acyl-sn-glycerol-3-phosphate acyltransferase epsilon (AGPAT5)
4. Cytidine triphosphate + PA(i-13:0/i-17:0) => CDP-DG(i-13:0/i-17:0) + Pyrophosphate; catalyst: Phosphatidate cytidylyltransferase 2 (CDS2); EC 2.7.7.41
5. CDP-DG(i-13:0/i-17:0) + Glycerol 3-phosphate => Cytidine monophosphate + PGP(i-13:0/i-17:0); catalyst: CDP-diacylglycerol--glycerol-3-phosphate 3-phosphatidyltransferase, mitochondrial (PGS1); EC 2.7.8.5
6. Water + PGP(i-13:0/i-17:0) => PG(i-13:0/i-17:0) + Phosphate; catalyst: Phosphatidylglycerophosphatase and protein-tyrosine phosphatase 1 (PTPMT1)
7. PG(i-13:0/i-17:0) + CDP-DG(i-18:0/i-24:0) => Cytidine monophosphate + CL(i-13:0/i-17:0/i-18:0/i-24:0); catalyst: Cardiolipin synthase (CRLS1)

Linked pathways:
Glycolysis via Dihydroxyacetone phosphate

Proteins:
Phosphatidate cytidylyltransferase 2 (CDS2, O95674); Cardiolipin synthase (CRLS1, Q9UJA2); CDP-diacylglycerol--glycerol-3-phosphate 3-phosphatidyltransferase, mitochondrial (PGS1, Q32NB8); Glycerol-3-phosphate acyltransferase 1, mitochondrial (GPAM, Q9HCL2); Glycerol-3-phosphate dehydrogenase [NAD(+)], cytoplasmic (GPD1, P21695); Phosphatidylglycerophosphatase and protein-tyrosine phosphatase 1 (PTPMT1, Q8WUK0); 1-acyl-sn-glycerol-3-phosphate acyltransferase epsilon (AGPAT5, Q9NUQ2)

Metabolites:
CDP-DG(i-13:0/i-17:0); CDP-DG(i-18:0/i-24:0); CL(i-13:0/i-17:0/i-18:0/i-24:0); Coenzyme A; Cytidine monophosphate; Cytidine triphosphate; Dihydroxyacetone phosphate; Glycerol 3-phosphate; Hydrogen Ion; Isoheptadecanoyl-CoA; Isotridecanoyl-CoA; LPA(i-13:0/0:0); NAD; NADH; PA(i-13:0/i-17:0); PG(i-13:0/i-17:0); PGP(i-13:0/i-17:0); Phosphate; Pyrophosphate; Water

Summary:
Cardiolipin (CL) is an important component of the inner mitochondrial membrane where it constitutes about 20% of the total lipid composition. It is essential for the optimal function of numerous enzymes that are involved in mitochondrial energy metabolism. (Wikipedia) Cardiolipin biosynthesis occurs mainly in the mitochondria, but there also exists an alternative synthesis route for CDP-diacylglycerol that takes place in the endoplasmic reticulum. This second route may supplement this pathway. All membrane-localized enzymes are coloured dark green in the image. First, dihydroxyacetone phosphate (or glycerone phosphate) from glycolysis is used by the cytosolic enzyme glycerol-3-phosphate dehydrogenase [NAD(+)] to synthesize sn-glycerol 3-phosphate. Second, the mitochondrial outer membrane enzyme glycerol-3-phosphate acyltransferase esterifies an acyl-group to the sn-1 position of sn-glycerol 3-phosphate to form 1-acyl-sn-glycerol 3-phosphate (lysophosphatidic acid or LPA). Third, the enzyme 1-acyl-sn-glycerol-3-phosphate acyltransferase converts LPA into phosphatidic acid (PA or 1,2-diacyl-sn-glycerol 3-phosphate) by esterifying an acyl-group to the sn-2 position of the glycerol backbone. PA is then transferred to the inner mitochondrial membrane to continue cardiolipin synthesis. Fourth, magnesium-dependent phosphatidate cytidylyltransferase catalyzes the conversion of PA into CDP-diacylglycerol. Fifth, CDP-diacylglycerol--glycerol-3-phosphate 3-phosphatidyltransferase synthesizes phosphatidylglycerophosphate (PGP). Sixth, phosphatidylglycerophosphatase and protein-tyrosine phosphatase dephosphorylates PGP to form phosphatidylglycerol (PG). Last, cardiolipin synthase catalyzes the synthesis of cardiolipin by transferring a phosphatidyl group from a second CDP-diacylglycerol to PG. It requires a divalent metal cation cofactor. Newly synthesized cardiolipins undergo remodeling, a process carried out by the enzyme tafazzin. A mutated tafazzin gene disrupts this post-synthetic remodeling and causes Barth syndrome (BTHS), an X-linked human disease (PMID: 16973164). BTHS patients seem to lack acyl specificity and consequently, many potential cardiolipin species can exist (PMID: 16226238).

References:
PMID 16678169, PMID 21173190, PMID 22409430, PMID 18238778, PMID 16460752, PMID 24549054, PMID 7772607, PMID 14702039, PMID 17974005